Fatty acid synthesis in Acinetobacter baumannii NIPH 2061
Subsystem of AGORA2 Acinetobacter baumannii NIPH 2061, a genome-scale metabolic model of Acinetobacter baumannii NIPH 2061, version 2.01. It holds 131 reactions and 28 genes.

1. 10-methyl-trans-undec-2-enoyl-ACPNAD+ oxidoreductase (A-specific) (EAR10M11x), EC 1.3.1.9
   10-methyl-trans-undec-2-enoyl-ACP + H+ + NADH → 10-methyl-undecanoyl-ACP + NAD+  (cytosol)
   Genes: F977_RS07475

2. 10-methyl-undecanoyl-ACPmalonyl-[acyl-carrier-protein] C-acyltransferase (decarboxylating) (3OAS10M11), EC 2.3.1.41
   10-methyl-undecanoyl-ACP + H+ + Malonyl-[acyl-carrier protein] → 12-methyl-3-oxo-tridecanoyl-ACP + acyl carrier protein + CO2  (cytosol)
   Genes: unknown gene and F977_RS11180

3. 12-methyl-3-oxo-tridecanoyl-ACPNADP+ oxidoreductase (3OAR12M13), EC 1.1.1.100
   12-methyl-3-oxo-tridecanoyl-ACP + H+ + NADPH ⇌ 12-methyl-3-hydroxy-tridecanoyl-ACP + NADP+  (cytosol)
   Genes: F977_RS08710 or F977_RS09945 or F977_RS09880 or F977_RS16205 or F977_RS14985

4. Fatty-acyl-ACP synthase (n-C14:0ACP), reversed (FAS140ACPrev)
   acyl carrier protein + CO2 + H2O + Myristoyl-ACP (n-C14:0ACP) + 2 NADP+ → Dodecanoyl-ACP (n-C12:0ACP) + 3 H+ + Malonyl-[acyl-carrier protein] + 2 NADPH  (cytosol)

5. 3-oxoacyl-[acyl-carrier-protein] synthase (n-C14:0) (3OAS140), EC 2.3.1.41
   Dodecanoyl-ACP (n-C12:0ACP) + H+ + Malonyl-[acyl-carrier protein] → 3-Oxotetradecanoyl-[acyl-carrier protein] + acyl carrier protein + CO2  (cytosol)
   Genes: (F977_RS11180 and unknown gene) or (F977_RS04805 or F977_RS08915)

6. 3-oxoacyl-[acyl-carrier-protein] reductase (n-C14:0) (3OAR140), EC 1.1.1.100
   3-Oxotetradecanoyl-[acyl-carrier protein] + H+ + NADPH ⇌ (R)-3-Hydroxytetradecanoyl-[acyl-carrier protein] + NADP+  (cytosol)
   Genes: F977_RS08710 or F977_RS09945 or F977_RS09880 or F977_RS14985 or F977_RS16205

7. 3-hydroxyacyl-[acyl-carrier-protein] dehydratase (n-C14:0) (3HAD140), EC 4.2.1.59
   (R)-3-Hydroxytetradecanoyl-[acyl-carrier protein] → H2O + trans-Tetradec-2-enoyl-[acyl-carrier protein]  (cytosol)

8. enoyl-[acyl-carrier-protein] reductase (NADH) (n-C14:0) (EAR140x), EC 1.3.1.9
   H+ + NADH + trans-Tetradec-2-enoyl-[acyl-carrier protein] → Myristoyl-ACP (n-C14:0ACP) + NAD+  (cytosol)
   Genes: F977_RS07475

9. 3-oxoacyl-[acyl-carrier-protein] synthase (n-C16:0) (3OAS160), EC 2.3.1.41
   H+ + Malonyl-[acyl-carrier protein] + Myristoyl-ACP (n-C14:0ACP) → 3-Oxohexadecanoyl-[acyl-carrier protein] + acyl carrier protein + CO2  (cytosol)
   Genes: (unknown gene and F977_RS11180) or (F977_RS08915 or F977_RS04805)

10. 3-oxoacyl-[acyl-carrier-protein] reductase (n-C16:0) (3OAR160), EC 1.1.1.100
   3-Oxohexadecanoyl-[acyl-carrier protein] + H+ + NADPH ⇌ R-3-hydroxypalmitoyl-[acyl-carrier protein] + NADP+  (cytosol)
   Genes: F977_RS09880 or F977_RS14985 or F977_RS16205 or F977_RS08710 or F977_RS09945

11. 3-oxoacyl-[acyl-carrier-protein] synthase (n-C10:0) (3OAS100), EC 2.3.1.41
   H+ + Malonyl-[acyl-carrier protein] + Octanoyl-ACP (n-C8:0ACP) → 3-Oxodecanoyl-[acyl-carrier protein] + acyl carrier protein + CO2  (cytosol)
   Genes: (unknown gene and F977_RS11180) or (F977_RS08915 or F977_RS04805)

12. 3-oxoacyl-[acyl-carrier-protein] reductase (n-C10:0) (3OAR100), EC 1.1.1.100
   3-Oxodecanoyl-[acyl-carrier protein] + H+ + NADPH ⇌ (R)-3-Hydroxydecanoyl-[acyl-carrier protein] + NADP+  (cytosol)
   Genes: F977_RS08710 or F977_RS09945 or F977_RS09880 or F977_RS16205 or F977_RS14985

13. 3-hydroxyacyl-[acyl-carrier-protein] dehydratase (n-C10:0) (3HAD100), EC 4.2.1.59
   (R)-3-Hydroxydecanoyl-[acyl-carrier protein] → H2O + trans-Dec-2-enoyl-[acyl-carrier protein]  (cytosol)

14. enoyl-[acyl-carrier-protein] reductase (NADH) (n-C10:0) (EAR100x), EC 1.3.1.9
   H+ + NADH + trans-Dec-2-enoyl-[acyl-carrier protein] → Decanoyl-ACP (n-C10:0ACP) + NAD+  (cytosol)
   Genes: F977_RS07475

15. 3-oxoacyl-[acyl-carrier-protein] synthase (n-C12:0) (3OAS120), EC 2.3.1.41
   Decanoyl-ACP (n-C10:0ACP) + H+ + Malonyl-[acyl-carrier protein] → 3-Oxododecanoyl-[acyl-carrier protein] + acyl carrier protein + CO2  (cytosol)
   Genes: (unknown gene and F977_RS11180) or (F977_RS04805 or F977_RS08915)

16. 3-oxoacyl-[acyl-carrier-protein] reductase (n-C12:0) (3OAR120), EC 1.1.1.100
   3-Oxododecanoyl-[acyl-carrier protein] + H+ + NADPH ⇌ (R)-3-Hydroxydodecanoyl-[acyl-carrier protein] + NADP+  (cytosol)
   Genes: F977_RS14985 or F977_RS16205 or F977_RS09880 or F977_RS09945 or F977_RS08710

17. 3-hydroxyacyl-[acyl-carrier-protein] dehydratase (n-C12:0) (3HAD120), EC 4.2.1.59
   (R)-3-Hydroxydodecanoyl-[acyl-carrier protein] → H2O + trans-Dodec-2-enoyl-[acyl-carrier protein]  (cytosol)

18. enoyl-[acyl-carrier-protein] reductase (NADH) (n-C12:0) (EAR120x), EC 1.3.1.9
   H+ + NADH + trans-Dodec-2-enoyl-[acyl-carrier protein] → Dodecanoyl-ACP (n-C12:0ACP) + NAD+  (cytosol)
   Genes: F977_RS07475

19. 10-methyl-dodecanoyl-ACPmalonyl-[acyl-carrier-protein] C-acyltransferase (decarboxylating) (3OAS10M12), EC 2.3.1.41
   10-methyl-dodecanoyl-ACP + H+ + Malonyl-[acyl-carrier protein] → 12-methyl-3-oxo-tetra-decanoyl-ACP + acyl carrier protein + CO2  (cytosol)
   Genes: unknown gene and F977_RS11180

20. 12-methyl-3-oxo-tetra-decanoyl-ACPNADP+ oxidoreductase (3OAR12M14), EC 1.1.1.100
   12-methyl-3-oxo-tetra-decanoyl-ACP + H+ + NADPH ⇌ 12-methyl-3-hydroxy-tetra-decanoyl-ACP + NADP+  (cytosol)
   Genes: F977_RS09880 or F977_RS16205 or F977_RS14985 or F977_RS08710 or F977_RS09945

21. 12-methyl-3-hydroxy-tetra-decanoyl-ACP hydro-lyase (3HAD12M14), EC 4.2.1.59
   12-methyl-3-hydroxy-tetra-decanoyl-ACP → 12-methyl-trans-tetra-dec-2-enoyl-ACP + H2O  (cytosol)

22. 12-methyl-trans-tetra-dec-2-enoyl-ACPNAD+ oxidoreductase (A-specific) (EAR12M14x), EC 1.3.1.9
   12-methyl-trans-tetra-dec-2-enoyl-ACP + H+ + NADH → 12-methyl-tetra-decanoyl-ACP + NAD+  (cytosol)
   Genes: F977_RS07475

23. 12-methyl-tetra-decanoyl-ACPmalonyl-[acyl-carrier-protein] C-acyltransferase (decarboxylating) (3OAS12M14), EC 2.3.1.41
   12-methyl-tetra-decanoyl-ACP + H+ + Malonyl-[acyl-carrier protein] → 14-methyl-3-oxo-hexa-decanoyl-ACP + acyl carrier protein + CO2  (cytosol)
   Genes: unknown gene and F977_RS11180

24. 14-methyl-3-oxo-hexa-decanoyl-ACPNADP+ oxidoreductase (3OAR14M16), EC 1.1.1.100
   14-methyl-3-oxo-hexa-decanoyl-ACP + H+ + NADPH ⇌ 14-methyl-3-hydroxy-hexa-decanoyl-ACP + NADP+  (cytosol)
   Genes: F977_RS16205 or F977_RS14985 or F977_RS09880 or F977_RS09945 or F977_RS08710

25. 14-methyl-3-hydroxy-hexa-decanoyl-ACP hydro-lyase (3HAD14M16), EC 4.2.1.59
   14-methyl-3-hydroxy-hexa-decanoyl-ACP → 14-methyl-trans-hexa-dec-2-enoyl-ACP + H2O  (cytosol)

26. 14-methyl-trans-hexa-dec-2-enoyl-ACPNAD+ oxidoreductase (A-specific) (EAR14M16x), EC 1.3.1.9
   14-methyl-trans-hexa-dec-2-enoyl-ACP + H+ + NADH → 14-methyl-hexa-decanoyl-ACP + NAD+  (cytosol)
   Genes: F977_RS07475

27. 11-methyl-dodecanoyl-ACPmalonyl-[acyl-carrier-protein] C-acyltransferase (decarboxylating) (3OAS11M12), EC 2.3.1.41
   11-methyl-dodecanoyl-ACP + H+ + Malonyl-[acyl-carrier protein] → 13-methyl-3-oxo-tetra-decanoyl-ACP + acyl carrier protein + CO2  (cytosol)
   Genes: unknown gene and F977_RS11180

28. 13-methyl-3-oxo-tetra-decanoyl-ACPNADP+ oxidoreductase (3OAR13M14), EC 1.1.1.100
   13-methyl-3-oxo-tetra-decanoyl-ACP + H+ + NADPH ⇌ 13-methyl-3-hydroxy-tetra-decanoyl-ACP + NADP+  (cytosol)
   Genes: F977_RS09880 or F977_RS16205 or F977_RS14985 or F977_RS08710 or F977_RS09945

29. 13-methyl-3-hydroxy-tetra-decanoyl-ACP hydro-lyase (3HAD13M14), EC 4.2.1.59
   13-methyl-3-hydroxy-tetra-decanoyl-ACP → 13-methyl-trans-tetra-dec-2-enoyl-ACP + H2O  (cytosol)

30. 13-methyl-trans-tetra-dec-2-enoyl-ACPNAD+ oxidoreductase (A-specific) (EAR13M14x), EC 1.3.1.9
   13-methyl-trans-tetra-dec-2-enoyl-ACP + H+ + NADH → 13-methyl-tetra-decanoyl-ACP + NAD+  (cytosol)
   Genes: F977_RS07475

31. 13-methyl-tetra-decanoyl-ACPmalonyl-[acyl-carrier-protein] C-acyltransferase (decarboxylating) (3OAS13M14), EC 2.3.1.41
   13-methyl-tetra-decanoyl-ACP + H+ + Malonyl-[acyl-carrier protein] → 15-methyl-3-oxo-hexa-decanoyl-ACP + acyl carrier protein + CO2  (cytosol)
   Genes: F977_RS11180 and unknown gene

32. 15-methyl-3-oxo-hexa-decanoyl-ACPNADP+ oxidoreductase (3OAR15M16), EC 1.1.1.100
   15-methyl-3-oxo-hexa-decanoyl-ACP + H+ + NADPH ⇌ 15-methyl-3-hydroxy-hexa-decanoyl-ACP + NADP+  (cytosol)
   Genes: F977_RS09945 or F977_RS08710 or F977_RS16205 or F977_RS14985 or F977_RS09880

33. 15-methyl-3-hydroxy-hexa-decanoyl-ACP hydro-lyase (3HAD15M16), EC 4.2.1.59
   15-methyl-3-hydroxy-hexa-decanoyl-ACP → 15-methyl-trans-hexa-dec-2-enoyl-ACP + H2O  (cytosol)

34. 15-methyl-trans-hexa-dec-2-enoyl-ACPNAD+ oxidoreductase (A-specific) (EAR15M16x), EC 1.3.1.9
   15-methyl-trans-hexa-dec-2-enoyl-ACP + H+ + NADH → 15-methyl-hexa-decanoyl-ACP + NAD+  (cytosol)
   Genes: F977_RS07475

35. 12-methyl-tridecanoyl-ACPmalonyl-[acyl-carrier-protein] C-acyltransferase (decarboxylating) (3OAS12M13), EC 2.3.1.41
   12-methyl-tridecanoyl-ACP + H+ + Malonyl-[acyl-carrier protein] → 14-methyl-3-oxo-pentadecanoyl-ACP + acyl carrier protein + CO2  (cytosol)
   Genes: F977_RS11180 and unknown gene

36. 14-methyl-3-oxo-pentadecanoyl-ACPNADP+ oxidoreductase (3OAR14M15), EC 1.1.1.100
   14-methyl-3-oxo-pentadecanoyl-ACP + H+ + NADPH ⇌ 14-methyl-3-hydroxy-pentadecanoyl-ACP + NADP+  (cytosol)
   Genes: F977_RS16205 or F977_RS14985 or F977_RS09880 or F977_RS09945 or F977_RS08710

37. 3-oxoacyl-[acyl-carrier-protein] synthase (n-C18:0) (3OAS180), EC 2.3.1.41
   H+ + Malonyl-[acyl-carrier protein] + Palmitoyl-ACP (n-C16:0ACP) → 3-Oxooctadecanoyl-[acyl-carrier protein] + acyl carrier protein + CO2  (cytosol)
   Genes: F977_RS11180 and unknown gene

38. 3-oxoacyl-[acyl-carrier-protein] reductase (n-C18:0) (3OAR180), EC 1.1.1.100
   3-Oxooctadecanoyl-[acyl-carrier protein] + H+ + NADPH ⇌ (R)-3-Hydroxyoctadecanoyl-[acyl-carrier protein] + NADP+  (cytosol)
   Genes: F977_RS08710 or F977_RS09945 or F977_RS09880 or F977_RS14985 or F977_RS16205

39. 3-hydroxyacyl-[acyl-carrier-protein] dehydratase (n-C18:0) (3HAD180), EC 4.2.1.59
   (R)-3-Hydroxyoctadecanoyl-[acyl-carrier protein] → H2O + trans-octadec-2-enoyl-[acyl-carrier protein]  (cytosol)

40. enoyl-[acyl-carrier-protein] reductase (NADH) (n-C18:0) (EAR180x), EC 1.3.1.9
   H+ + NADH + trans-octadec-2-enoyl-[acyl-carrier protein] → NAD+ + Octadecanoyl-ACP (n-C18:0ACP)  (cytosol)
   Genes: F977_RS07475

41. 2-methylpropionyl-ACPmalonyl-[acyl-carrier-protein] C-acyltransferase (decarboxylating) (3OAS2M3), EC 2.3.1.41
   2-methylpropionyl-ACP,isobutyryl-ACP + H+ + Malonyl-[acyl-carrier protein] → 4-methyl-3-oxo-pentanoyl-ACP + acyl carrier protein + CO2  (cytosol)
   Genes: F977_RS11180 and unknown gene

42. 4-methyl-3-oxo-pentanoyl-ACPNADP+ oxidoreductase (3OAR4M5), EC 1.1.1.100
   4-methyl-3-oxo-pentanoyl-ACP + H+ + NADPH ⇌ 4-methyl-3-hydroxy-pentanoyl-ACP + NADP+  (cytosol)
   Genes: F977_RS09880 or F977_RS14985 or F977_RS16205 or F977_RS08710 or F977_RS09945

43. 3-methylbutanoyl-ACPmalonyl-[acyl-carrier-protein] C-acyltransferase (decarboxylating) (3OAS3M4), EC 2.3.1.41
   3-methylbutanoyl-ACP,isovaleryl-ACP + H+ + Malonyl-[acyl-carrier protein] → 5-methyl-3-oxo-hexanoyl-ACP + acyl carrier protein + CO2  (cytosol)
   Genes: F977_RS11180 and unknown gene

44. 5-methyl-3-oxo-hexanoyl-ACPNADP+ oxidoreductase (3OAR5M6), EC 1.1.1.100
   5-methyl-3-oxo-hexanoyl-ACP + H+ + NADPH ⇌ 5-methyl-3-hydroxy-hexanoyl-ACP + NADP+  (cytosol)
   Genes: F977_RS14985 or F977_RS16205 or F977_RS09880 or F977_RS09945 or F977_RS08710

45. 5-methyl-3-hydroxy-hexanoyl-ACP hydro-lyase (3HAD5M6), EC 4.2.1.59
   5-methyl-3-hydroxy-hexanoyl-ACP → 5-methyl-trans-hex-2-enoyl-ACP + H2O  (cytosol)

46. 5-methyl-trans-hex-2-enoyl-ACPNAD+ oxidoreductase (A-specific) (EAR5M6x), EC 1.3.1.9
   5-methyl-trans-hex-2-enoyl-ACP + H+ + NADH → 5-methyl-hexanoyl-ACP + NAD+  (cytosol)
   Genes: F977_RS07475

47. 5-methyl-hexanoyl-ACPmalonyl-[acyl-carrier-protein] C-acyltransferase (decarboxylating) (3OAS5M6), EC 2.3.1.41
   5-methyl-hexanoyl-ACP + H+ + Malonyl-[acyl-carrier protein] → 7-methyl-3-oxo-octanoyl-ACP + acyl carrier protein + CO2  (cytosol)
   Genes: F977_RS11180 and unknown gene

48. 7-methyl-3-oxo-octanoyl-ACPNADP+ oxidoreductase (3OAR7M8), EC 1.1.1.100
   7-methyl-3-oxo-octanoyl-ACP + H+ + NADPH ⇌ 7-methyl-3-hydroxy-octanoyl-ACP + NADP+  (cytosol)
   Genes: F977_RS08710 or F977_RS09945 or F977_RS09880 or F977_RS14985 or F977_RS16205

49. 7-methyl-3-hydroxy-octanoyl-ACP hydro-lyase (3HAD7M8), EC 4.2.1.59
   7-methyl-3-hydroxy-octanoyl-ACP → 7-methyl-trans-oct-2-enoyl-ACP + H2O  (cytosol)

50. 7-methyl-trans-oct-2-enoyl-ACPNAD+ oxidoreductase (A-specific) (EAR7M8x), EC 1.3.1.9
   7-methyl-trans-oct-2-enoyl-ACP + H+ + NADH → 7-methyl-octanoyl-ACP + NAD+  (cytosol)
   Genes: F977_RS07475

51. 7-methyl-octanoyl-ACPmalonyl-[acyl-carrier-protein] C-acyltransferase (decarboxylating) (3OAS7M8), EC 2.3.1.41
   7-methyl-octanoyl-ACP + H+ + Malonyl-[acyl-carrier protein] → 9-methyl-3-oxo-decanoyl-ACP + acyl carrier protein + CO2  (cytosol)
   Genes: unknown gene and F977_RS11180

52. 9-methyl-3-oxo-decanoyl-ACPNADP+ oxidoreductase (3OAR9M10), EC 1.1.1.100
   9-methyl-3-oxo-decanoyl-ACP + H+ + NADPH ⇌ 9-methyl-3-hydroxy-decanoyl-ACP + NADP+  (cytosol)
   Genes: F977_RS09880 or F977_RS16205 or F977_RS14985 or F977_RS08710 or F977_RS09945

53. 9-methyl-3-hydroxy-decanoyl-ACP hydro-lyase (3HAD9M10), EC 4.2.1.59
   9-methyl-3-hydroxy-decanoyl-ACP → 9-methyl-trans-dec-2-enoyl-ACP + H2O  (cytosol)

54. 9-methyl-trans-dec-2-enoyl-ACPNAD+ oxidoreductase (A-specific) (EAR9M10x), EC 1.3.1.9
   9-methyl-trans-dec-2-enoyl-ACP + H+ + NADH → 9-methyl-decanoyl-ACP + NAD+  (cytosol)
   Genes: F977_RS07475

55. 9-methyl-decanoyl-ACPmalonyl-[acyl-carrier-protein] C-acyltransferase (decarboxylating) (3OAS9M10), EC 2.3.1.41
   9-methyl-decanoyl-ACP + H+ + Malonyl-[acyl-carrier protein] → 11-methyl-3-oxo-dodecanoyl-ACP + acyl carrier protein + CO2  (cytosol)
   Genes: unknown gene and F977_RS11180

56. 11-methyl-3-oxo-dodecanoyl-ACPNADP+ oxidoreductase (3OAR11M12), EC 1.1.1.100
   11-methyl-3-oxo-dodecanoyl-ACP + H+ + NADPH ⇌ 11-methyl-3-hydroxy-dodecanoyl-ACP + NADP+  (cytosol)
   Genes: F977_RS08710 or F977_RS09945 or F977_RS09880 or F977_RS14985 or F977_RS16205

57. 11-methyl-3-hydroxy-dodecanoyl-ACP hydro-lyase (3HAD11M12), EC 4.2.1.59
   11-methyl-3-hydroxy-dodecanoyl-ACP → 11-methyl-trans-dodec-2-enoyl-ACP + H2O  (cytosol)

58. 11-methyl-trans-dodec-2-enoyl-ACPNAD+ oxidoreductase (A-specific) (EAR11M12x), EC 1.3.1.9
   11-methyl-trans-dodec-2-enoyl-ACP + H+ + NADH → 11-methyl-dodecanoyl-ACP + NAD+  (cytosol)
   Genes: F977_RS07475

59. 4-methyl-3-oxo-hexanoyl-ACPmalonyl-[acyl-carrier-protein] C-acyltransferase (decarboxylating) (3OAS4M3O6), EC 2.3.1.41
   2-methylbutanoyl-ACP,2-methylbutyryl-ACP + H+ + Malonyl-[acyl-carrier protein] → 4-methyl-3-oxo-hexanoyl-ACP + acyl carrier protein + CO2  (cytosol)
   Genes: unknown gene and F977_RS11180

60. 4-methyl-3-oxo-hexanoyl-ACPNADP+ oxidoreductase (3OAR4M6), EC 1.1.1.100
   4-methyl-3-oxo-hexanoyl-ACP + H+ + NADPH ⇌ 4-methyl-3-hydroxy-hexanoyl-ACP + NADP+  (cytosol)
   Genes: F977_RS09945 or F977_RS08710 or F977_RS16205 or F977_RS14985 or F977_RS09880

61. 4-methyl-3-hydroxy-hexanoyl-ACP hydro-lyase (3HAD4M6), EC 4.2.1.59
   4-methyl-3-hydroxy-hexanoyl-ACP → 4-methyl-trans-hex-2-enoyl-ACP + H2O  (cytosol)

62. 4-methyl-trans-hex-2-enoyl-ACPNAD+ oxidoreductase (A-specific) (EAR4M6x), EC 1.3.1.9
   4-methyl-trans-hex-2-enoyl-ACP + H+ + NADH → 4-methyl-hexanoyl-ACP + NAD+  (cytosol)
   Genes: F977_RS07475

63. 4-methyl-hexanoyl-ACPmalonyl-[acyl-carrier-protein] C-acyltransferase (decarboxylating) (3OAS4M6), EC 2.3.1.41
   4-methyl-hexanoyl-ACP + H+ + Malonyl-[acyl-carrier protein] → 6-methyl-3-oxo-octanoyl-ACP + acyl carrier protein + CO2  (cytosol)
   Genes: F977_RS11180 and unknown gene

64. 6-methyl-3-oxo-octanoyl-ACPNADP+ oxidoreductase (3OAR6M8), EC 1.1.1.100
   6-methyl-3-oxo-octanoyl-ACP + H+ + NADPH ⇌ 6-methyl-3-hydroxy-octanoyl-ACP + NADP+  (cytosol)
   Genes: F977_RS09880 or F977_RS16205 or F977_RS14985 or F977_RS08710 or F977_RS09945

65. 6-methyl-3-hydroxy-octanoyl-ACP hydro-lyase (3HAD6M8), EC 4.2.1.59
   6-methyl-3-hydroxy-octanoyl-ACP → 6-methyl-trans-oct-2-enoyl-ACP + H2O  (cytosol)

66. 6-methyl-trans-oct-2-enoyl-ACPNAD+ oxidoreductase (A-specific) (EAR6M8x), EC 1.3.1.9
   6-methyl-trans-oct-2-enoyl-ACP + H+ + NADH → 6-methyl-octanoyl-ACP + NAD+  (cytosol)
   Genes: F977_RS07475

67. 6-methyl-octanoyl-ACPmalonyl-[acyl-carrier-protein] C-acyltransferase (decarboxylating) (3OAS6M8), EC 2.3.1.41
   6-methyl-octanoyl-ACP + H+ + Malonyl-[acyl-carrier protein] → 8-methyl-3-oxo-decanoyl-ACP + acyl carrier protein + CO2  (cytosol)
   Genes: unknown gene and F977_RS11180

68. 8-methyl-3-oxo-decanoyl-ACPNADP+ oxidoreductase (3OAR8M10), EC 1.1.1.100
   8-methyl-3-oxo-decanoyl-ACP + H+ + NADPH ⇌ 8-methyl-3-hydroxy-decanoyl-ACP + NADP+  (cytosol)
   Genes: F977_RS14985 or F977_RS16205 or F977_RS09880 or F977_RS09945 or F977_RS08710

69. 8-methyl-3-hydroxy-decanoyl-ACP hydro-lyase (3HAD8M10), EC 4.2.1.59
   8-methyl-3-hydroxy-decanoyl-ACP → 8-methyl-trans-dec-2-enoyl-ACP + H2O  (cytosol)

70. 8-methyl-trans-dec-2-enoyl-ACPNAD+ oxidoreductase (A-specific) (EAR8M10x), EC 1.3.1.9
   8-methyl-trans-dec-2-enoyl-ACP + H+ + NADH → 8-methyl-decanoyl-ACP + NAD+  (cytosol)
   Genes: F977_RS07475

71. 8-methyl-decanoyl-ACPmalonyl-[acyl-carrier-protein] C-acyltransferase (decarboxylating) (3OAS8M10), EC 2.3.1.41
   8-methyl-decanoyl-ACP + H+ + Malonyl-[acyl-carrier protein] → 10-methyl-3-oxo-dodecanoyl-ACP + acyl carrier protein + CO2  (cytosol)
   Genes: unknown gene and F977_RS11180

72. 10-methyl-3-oxo-dodecanoyl-ACPNADP+ oxidoreductase (3OAR10M12), EC 1.1.1.100
   10-methyl-3-oxo-dodecanoyl-ACP + H+ + NADPH ⇌ 10-methyl-3-hydroxy-dodecanoyl-ACP + NADP+  (cytosol)
   Genes: F977_RS09880 or F977_RS14985 or F977_RS16205 or F977_RS08710 or F977_RS09945

73. 10-methyl-3-hydroxy-dodecanoyl-ACP hydro-lyase (3HAD10M12), EC 4.2.1.59
   10-methyl-3-hydroxy-dodecanoyl-ACP → 10-methyl-trans-dodec-2-enoyl-ACP + H2O  (cytosol)

74. 10-methyl-trans-dodec-2-enoyl-ACPNAD+ oxidoreductase (A-specific) (EAR10M12x), EC 1.3.1.9
   10-methyl-trans-dodec-2-enoyl-ACP + H+ + NADH → 10-methyl-dodecanoyl-ACP + NAD+  (cytosol)
   Genes: F977_RS07475

75. 4-methyl-pentanoyl-ACPmalonyl-[acyl-carrier-protein] C-acyltransferase (decarboxylating) (3OAS4M5), EC 2.3.1.41
   4-methyl-pentanoyl-ACP + H+ + Malonyl-[acyl-carrier protein] → 6-methyl-3-oxo-heptanoyl-ACP + acyl carrier protein + CO2  (cytosol)
   Genes: unknown gene and F977_RS11180

76. 6-methyl-3-oxo-heptanoyl-ACPNADP+ oxidoreductase (3OAR6M7), EC 1.1.1.100
   6-methyl-3-oxo-heptanoyl-ACP + H+ + NADPH ⇌ 6-methyl-3-hydroxy-heptanoyl-ACP + NADP+  (cytosol)
   Genes: F977_RS16205 or F977_RS14985 or F977_RS09880 or F977_RS09945 or F977_RS08710

77. 3-oxoacyl-[acyl-carrier-protein] synthase (n-C6:0) (3OAS60), EC 2.3.1.41
   Butyryl-ACP (n-C4:0ACP) + H+ + Malonyl-[acyl-carrier protein] → 3-Oxohexanoyl-[acyl-carrier protein] + acyl carrier protein + CO2  (cytosol)
   Genes: (unknown gene and F977_RS11180) or (F977_RS04805 or F977_RS08915)

78. 3-oxoacyl-[acyl-carrier-protein] reductase (n-C6:0) (3OAR60), EC 1.1.1.100
   3-Oxohexanoyl-[acyl-carrier protein] + H+ + NADPH ⇌ (R)-3-Hydroxyhexanoyl-[acyl-carrier protein] + NADP+  (cytosol)
   Genes: F977_RS09945 or F977_RS08710 or F977_RS14985 or F977_RS16205 or F977_RS09880

79. 3-hydroxyacyl-[acyl-carrier-protein] dehydratase (n-C6:0) (3HAD60), EC 4.2.1.59
   (R)-3-Hydroxyhexanoyl-[acyl-carrier protein] → H2O + trans-Hex-2-enoyl-[acyl-carrier protein]  (cytosol)

80. enoyl-[acyl-carrier-protein] reductase (NADH) (n-C6:0) (EAR60x), EC 1.3.1.9
   H+ + NADH + trans-Hex-2-enoyl-[acyl-carrier protein] → Hexanoyl-ACP (n-C6:0ACP) + NAD+  (cytosol)
   Genes: F977_RS07475

81. 3-oxoacyl-[acyl-carrier-protein] synthase (n-C8:0) (3OAS80), EC 2.3.1.41
   H+ + Hexanoyl-ACP (n-C6:0ACP) + Malonyl-[acyl-carrier protein] → 3-Oxooctanoyl-[acyl-carrier protein] + acyl carrier protein + CO2  (cytosol)
   Genes: (unknown gene and F977_RS11180) or (F977_RS08915 or F977_RS04805)

82. 3-oxoacyl-[acyl-carrier-protein] reductase (n-C8:0) (3OAR80), EC 1.1.1.100
   3-Oxooctanoyl-[acyl-carrier protein] + H+ + NADPH ⇌ (R)-3-Hydroxyoctanoyl-[acyl-carrier protein] + NADP+  (cytosol)
   Genes: F977_RS08710 or F977_RS09945 or F977_RS09880 or F977_RS16205 or F977_RS14985

83. 3-hydroxyacyl-[acyl-carrier-protein] dehydratase (n-C8:0) (3HAD80), EC 4.2.1.59
   (R)-3-Hydroxyoctanoyl-[acyl-carrier protein] → H2O + trans-Oct-2-enoyl-[acyl-carrier protein]  (cytosol)

84. enoyl-[acyl-carrier-protein] reductase (NADH) (n-C8:0) (EAR80x), EC 1.3.1.9
   H+ + NADH + trans-Oct-2-enoyl-[acyl-carrier protein] → NAD+ + Octanoyl-ACP (n-C8:0ACP)  (cytosol)
   Genes: F977_RS07475

85. 6-methyl-heptanoyl-ACPmalonyl-[acyl-carrier-protein] C-acyltransferase (decarboxylating) (3OAS6M7), EC 2.3.1.41
   6-methyl-heptanoyl-ACP + H+ + Malonyl-[acyl-carrier protein] → 8-methyl-3-oxo-nonanoyl-ACP + acyl carrier protein + CO2  (cytosol)
   Genes: F977_RS11180 and unknown gene

86. 8-methyl-3-oxo-nonanoyl-ACPNADP+ oxidoreductase (3OAR8M9), EC 1.1.1.100
   8-methyl-3-oxo-nonanoyl-ACP + H+ + NADPH ⇌ 8-methyl-3-hydroxy-nonanoyl-ACP + NADP+  (cytosol)
   Genes: F977_RS09880 or F977_RS14985 or F977_RS16205 or F977_RS08710 or F977_RS09945

87. 8-methyl-nonanoyl-ACPmalonyl-[acyl-carrier-protein] C-acyltransferase (decarboxylating) (3OAS8M9), EC 2.3.1.41
   8-methyl-nonanoyl-ACP + H+ + Malonyl-[acyl-carrier protein] → 10-methyl-3-oxo-undecanoyl-ACP + acyl carrier protein + CO2  (cytosol)
   Genes: F977_RS11180 and unknown gene

88. 10-methyl-3-oxo-undecanoyl-ACPNADP+ oxidoreductase (3OAR10M11), EC 1.1.1.100
   10-methyl-3-oxo-undecanoyl-ACP + H+ + NADPH ⇌ 10-methyl-3-hydroxy-undecanoyl-ACP + NADP+  (cytosol)
   Genes: F977_RS09880 or F977_RS14985 or F977_RS16205 or F977_RS08710 or F977_RS09945

89. beta-ketoacyl-ACP synthase (KAS14), EC 2.3.1.41
   Acetyl-ACP + H+ + Malonyl-[acyl-carrier protein] → acyl carrier protein + Acetoacetyl-ACP + CO2  (cytosol)
   Genes: (unknown gene and F977_RS11180) or (F977_RS08915 or F977_RS04805)

90. 3-oxoacyl-[acyl-carrier-protein] reductase (n-C4:0) (3OAR40), EC 1.1.1.100
   Acetoacetyl-ACP + H+ + NADPH ⇌ (3R)-3-Hydroxyacyl-[acyl-carrier protein] + NADP+  (cytosol)
   Genes: F977_RS08710 or F977_RS09945 or F977_RS09880 or F977_RS16205 or F977_RS14985

91. 3-hydroxyacyl-[acyl-carrier-protein] dehydratase (n-C4:0) (3HAD40), EC 4.2.1.59
   (3R)-3-Hydroxyacyl-[acyl-carrier protein] → But-2-enoyl-[acyl-carrier protein] + H2O  (cytosol)

92. enoyl-[acyl-carrier-protein] reductase (NADH) (n-C4:0) (EAR40x), EC 1.3.1.9
   But-2-enoyl-[acyl-carrier protein] + H+ + NADH → Butyryl-ACP (n-C4:0ACP) + NAD+  (cytosol)
   Genes: F977_RS07475

93. 12-methyl-trans-tridec-2-enoyl-ACPNAD+ oxidoreductase (A-specific) (EAR12M13x), EC 1.3.1.9
   12-methyl-trans-tridec-2-enoyl-ACP + H+ + NADH → 12-methyl-tridecanoyl-ACP + NAD+  (cytosol)
   Genes: F977_RS07475

94. 14-methyl-trans-pentadec-2-enoyl-ACPNAD+ oxidoreductase (A-specific) (EAR14M15x), EC 1.3.1.9
   14-methyl-trans-pentadec-2-enoyl-ACP + H+ + NADH → 14-methyl-pentadecanoyl-ACP + NAD+  (cytosol)
   Genes: F977_RS07475

95. enoyl-[acyl-carrier-protein] reductase (NADH) (n-C16:0) (EAR160x), EC 1.3.1.9
   H+ + NADH + trans-Hexadec-2-enoyl-[acyl-carrier protein] → NAD+ + Palmitoyl-ACP (n-C16:0ACP)  (cytosol)
   Genes: F977_RS07475

96. 4-methyl-trans-pent-2-enoyl-ACPNAD+ oxidoreductase (A-specific) (EAR4M5x), EC 1.3.1.9
   4-methyl-trans-pent-2-enoyl-ACP + H+ + NADH → 4-methyl-pentanoyl-ACP + NAD+  (cytosol)
   Genes: F977_RS07475

97. 6-methyl-trans-hept-2-enoyl-ACPNAD+ oxidoreductase (A-specific) (EAR6M7x), EC 1.3.1.9
   6-methyl-trans-hept-2-enoyl-ACP + H+ + NADH → 6-methyl-heptanoyl-ACP + NAD+  (cytosol)
   Genes: F977_RS07475

98. 8-methyl-trans-non-2-enoyl-ACPNAD+ oxidoreductase (A-specific) (EAR8M9x), EC 1.3.1.9
   8-methyl-trans-non-2-enoyl-ACP + H+ + NADH → 8-methyl-nonanoyl-ACP + NAD+  (cytosol)
   Genes: F977_RS07475

99. 3-hydroxyacyl-CoA dehydratase (3-hydroxyisobutyryl-CoA) (ECOAH12), EC 4.2.1.17
   2-Methylprop-2-enoyl-CoA + H2O → (S)-3-Hydroxyisobutyryl-CoA  (cytosol)
   Genes: F977_RS04910 or F977_RS06345 or F977_RS07650 or F977_RS18670 or F977_RS12120 or F977_RS09815

100. 2-Methylprop-2-enoyl-CoA (2-Methylbut-2-enoyl-CoA) (ECOAH9), EC 4.2.1.17
   2-methylcrotonoyl-CoA(4-) + H2O ⇌ (2S,3S)-3-hydroxy-2-methylbutanoyl-CoA(4-)  (cytosol)
   Genes: (F977_RS12120 or F977_RS18670 or F977_RS09815 or F977_RS04910 or F977_RS07650 or F977_RS06345) or F977_RS20035

101. 3-hydroxyacyl-CoA dehydrogenase (2-Methylacetoacetyl-CoA) (HACD9), EC 1.1.1.35
   (2S,3S)-3-hydroxy-2-methylbutanoyl-CoA(4-) + NAD+ ⇌ 2-methylacetoacetyl-CoA(4-) + H+ + NADH  (cytosol)
   Genes: (F977_RS11500 or F977_RS16655 or F977_RS12145 or F977_RS06345 or F977_RS20035) and F977_RS20035

102. Fatty-Acid- Coenzyme A Ligase (Tetradecanoate) (FACOAL140i), EC 6.2.1.3
   ATP + CoA + tetradecanoate (n-C14:0) → AMP + Diphosphate + Tetradecanoyl-CoA (n-C14:0CoA)  (cytosol)
   Genes: F977_RS12245 or F977_RS05830 or F977_RS06805

103. C160 Fatty Acid Activation (FACOAL160i), EC 6.2.1.3
   ATP + CoA + Hexadecanoate (n-C16:0) → AMP + Palmitoyl-CoA (n-C16:0CoA) + Diphosphate  (cytosol)
   Genes: F977_RS06805 or F977_RS05830 or F977_RS12245

104. Fatty-Acid- Coenzyme A Ligase (Hexadecenoate) (FACOAL161)
   ATP + CoA + Hexadecenoate (n-C16:1) ⇌ AMP + Hexadecenoyl-CoA (n-C16:1CoA) + Diphosphate  (cytosol)
   Genes: F977_RS05830 or F977_RS06805 or F977_RS12245

105. C180 Fatty Acid Activation (FACOAL180i), EC 6.2.1.3
   ATP + CoA + octadecanoate (n-C18:0) → AMP + Diphosphate + Stearoyl-CoA (n-C18:0CoA)  (cytosol)
   Genes: F977_RS12245 or F977_RS06805 or F977_RS05830

106. C181 Fatty Acid Activation (FACOAL181i), EC 6.2.1.3
   ATP + CoA + octadecenoate (n-C18:1) → AMP + Octadecenoyl-CoA (n-C18:1CoA) + Diphosphate  (cytosol)
   Genes: F977_RS05830 or F977_RS06805 or F977_RS12245

107. fatty-acid--CoA ligase (ANTEISO15) (FACOALAI15), EC 6.2.1.3
   ATP + CoA + Fatty acid (Anteiso-C15:0) ⇌ fa4coa,Anteiso-C15:0 CoA Anteisopentadecanoyl-CoA + AMP + Diphosphate  (cytosol)
   Genes: F977_RS05830 or F977_RS06805 or F977_RS12245

108. fatty-acid--CoA ligase (ANTEISO17) (FACOALAI17), EC 6.2.1.3
   ATP + CoA + Fatty acid (Anteiso-C17:0) ⇌ fa12coa,Anteiso-C17:0 CoA Anteisoheptadecanoyl-CoA + AMP + Diphosphate  (cytosol)
   Genes: F977_RS12245 or F977_RS05830 or F977_RS06805

109. fatty-acid--CoA ligase (ISO14) (FACOALI14), EC 6.2.1.3
   ATP + CoA + Fatty acid (Iso-C14:0) ⇌ AMP + fa1coa,Iso-C14:0 CoA Isotetradecanoyl-CoA + Diphosphate  (cytosol)
   Genes: F977_RS05830 or F977_RS06805 or F977_RS12245

110. fatty-acid--CoA ligase (ISO15) (FACOALI15), EC 6.2.1.3
   ATP + CoA + Fatty acid (Iso-C15:0) ⇌ AMP + fa3coa,Iso-C15:0 CoA Isopentadecanoyl-CoA + Diphosphate  (cytosol)
   Genes: F977_RS05830 or F977_RS06805 or F977_RS12245

111. fatty-acid--CoA ligase (ISO16) (FACOALI16), EC 6.2.1.3
   ATP + CoA + Fatty acid (iso-C16:0) ⇌ AMP + fa6coa,Iso-C16:0 CoA Isohexadecanoyl-CoA + Diphosphate  (cytosol)
   Genes: F977_RS05830 or F977_RS06805 or F977_RS12245

112. fatty-acid--CoA ligase (ISO17) (FACOALI17), EC 6.2.1.3
   ATP + CoA + Fatty acid (Iso-C17:0) ⇌ AMP + fa11coa, Iso-C17:0 CoA Isoheptadecanoyl-CoA + Diphosphate  (cytosol)
   Genes: F977_RS12245 or F977_RS06805 or F977_RS05830

113. 3-hydroxyacyl-CoA dehydrogenase (acetoacetyl-CoA) (HACD1), EC 1.1.1.35
   Acetoacetyl-CoA + H+ + NADH ⇌ (S)-3-hydroxybutanoyl-CoA(4-) + NAD+  (cytosol)
   Genes: F977_RS20035 and (F977_RS11500 or F977_RS16655 or F977_RS20035 or F977_RS12145 or F977_RS06345)

114. 3-hydroxyacyl-CoA dehydratase (3-hydroxybutanoyl-CoA) (ECOAH1), EC 4.2.1.17
   (S)-3-hydroxybutanoyl-CoA(4-) ⇌ crotonoyl-CoA(4-) + H2O  (cytosol)
   Genes: F977_RS09815 or F977_RS18670 or F977_RS12120 or F977_RS07650 or F977_RS06345 or F977_RS04910

115. 3-hydroxyacyl-CoA dehydrogenase (3-oxohexanoyl-CoA) (HACD2), EC 1.1.1.35
   3-Oxohexanoyl-CoA + H+ + NADH ⇌ (S)-3-Hydroxyhexanoyl-CoA + NAD+  (cytosol)
   Genes: F977_RS20035 and (F977_RS16655 or F977_RS11500 or F977_RS12145 or F977_RS06345 or F977_RS20035)

116. 3-hydroxyacyl-CoA dehydrogenase (3-oxooctanoyl-CoA) (HACD3), EC 1.1.1.35
   3-Oxooctanoyl-CoA + H+ + NADH ⇌ (S)-3-Hydroxyoctanoyl-CoA + NAD+  (cytosol)
   Genes: (F977_RS16655 or F977_RS11500 or F977_RS12145 or F977_RS06345 or F977_RS20035) and F977_RS20035

117. 3-hydroxyacyl-CoA dehydratase (3-hydroxyoctanoyl-CoA) (ECOAH3), EC 4.2.1.17
   (S)-3-Hydroxyoctanoyl-CoA ⇌ H2O + trans-Oct-2-enoyl-CoA  (cytosol)
   Genes: F977_RS07650 or F977_RS06345 or F977_RS04910 or F977_RS09815 or F977_RS18670 or F977_RS12120

118. acyl-CoA dehydrogenase (octanoyl-CoA), reversed (ACOAD3rev), EC 1.3.8.7, 1.3.8.8
   H+ + NADH + trans-Oct-2-enoyl-CoA → NAD+ + Octanoyl-CoA (n-C8:0CoA)  (cytosol)
   Genes: F977_RS20800 or F977_RS20575 or F977_RS04945 or F977_RS17300 or F977_RS15050 or F977_RS17580

119. 3-hydroxyacyl-CoA dehydrogenase (3-oxodecanoyl-CoA) (HACD4), EC 1.1.1.35
   3-Oxodecanoyl-CoA + H+ + NADH ⇌ (S)-3-Hydroxydecanoyl-CoA + NAD+  (cytosol)
   Genes: (F977_RS11500 or F977_RS16655 or F977_RS20035 or F977_RS06345 or F977_RS12145) and F977_RS20035

120. 3-hydroxyacyl-CoA dehydratase (3-hydroxydecanoyl-CoA) (ECOAH4), EC 4.2.1.17
   (S)-3-Hydroxydecanoyl-CoA ⇌ trans-Dec-2-enoyl-CoA + H2O  (cytosol)
   Genes: F977_RS06345 or F977_RS07650 or F977_RS04910 or F977_RS09815 or F977_RS18670 or F977_RS12120

121. acyl-CoA dehydrogenase (decanoyl-CoA), reversed (ACOAD4rev), EC 1.3.8.7, 1.3.8.8
   trans-Dec-2-enoyl-CoA + H+ + NADH → Decanoyl-CoA (n-C10:0CoA) + NAD+  (cytosol)
   Genes: F977_RS17300 or F977_RS20800 or F977_RS04945 or F977_RS20575 or F977_RS17580 or F977_RS15050

122. 3-hydroxyacyl-CoA dehydrogenase (3-oxododecanoyl-CoA) (HACD5), EC 1.1.1.35
   3-Oxododecanoyl-CoA + H+ + NADH ⇌ (S)-3-Hydroxydodecanoyl-CoA + NAD+  (cytosol)
   Genes: (F977_RS11500 or F977_RS16655 or F977_RS20035 or F977_RS12145 or F977_RS06345) and F977_RS20035

123. 3-hydroxyacyl-CoA dehydratase (3-hydroxydodecanoyl-CoA) (ECOAH5), EC 4.2.1.17
   (S)-3-Hydroxydodecanoyl-CoA ⇌ trans-Dodec-2-enoyl-CoA + H2O  (cytosol)
   Genes: F977_RS04910 or F977_RS07650 or F977_RS06345 or F977_RS18670 or F977_RS12120 or F977_RS09815

124. acyl-CoA dehydrogenase (dodecanoyl-CoA), reversed (ACOAD5rev), EC 1.3.8.7, 1.3.8.8
   trans-Dodec-2-enoyl-CoA + H+ + NADH → Dodecanoyl-CoA (n-C12:0CoA) + NAD+  (cytosol)
   Genes: F977_RS15050 or F977_RS17580 or F977_RS20800 or F977_RS20575 or F977_RS04945 or F977_RS17300

125. 3-hydroxyacyl-CoA dehydrogenase (3-oxotetradecanoyl-CoA) (HACD6), EC 1.1.1.35
   3-Oxotetradecanoyl-CoA + H+ + NADH ⇌ (S)-3-Hydroxytetradecanoyl-CoA + NAD+  (cytosol)
   Genes: (F977_RS12145 or F977_RS06345 or F977_RS20035 or F977_RS16655 or F977_RS11500) and F977_RS20035

126. 3-hydroxyacyl-CoA dehydratase (3-hydroxytetradecanoyl-CoA) (ECOAH6), EC 4.2.1.17
   (S)-3-Hydroxytetradecanoyl-CoA ⇌ H2O + trans-Tetradec-2-enoyl-CoA  (cytosol)
   Genes: F977_RS09815 or F977_RS18670 or F977_RS12120 or F977_RS07650 or F977_RS06345 or F977_RS04910

127. acyl-CoA dehydrogenase (tetradecanoyl-CoA), reversed (ACOAD6rev), EC 1.3.8.7, 1.3.8.8
   H+ + NADH + trans-Tetradec-2-enoyl-CoA → NAD+ + Tetradecanoyl-CoA (n-C14:0CoA)  (cytosol)
   Genes: F977_RS17580 or F977_RS15050 or F977_RS17300 or F977_RS20800 or F977_RS04945 or F977_RS20575

128. 3-hydroxyacyl-CoA dehydrogenase (3-oxohexadecanoyl-CoA) (HACD7), EC 1.1.1.35
   3-oxopalmitoyl-CoA(4-) + H+ + NADH ⇌ (S)-3-Hydroxyhexadecanoyl-CoA + NAD+  (cytosol)
   Genes: (F977_RS11500 or F977_RS16655 or F977_RS20035 or F977_RS06345 or F977_RS12145) and F977_RS20035

129. 3-hydroxyacyl-CoA dehydratase (3-hydroxyhexadecanoyl-CoA) (ECOAH7), EC 4.2.1.17
   (S)-3-Hydroxyhexadecanoyl-CoA ⇌ H2O + trans-Hexadec-2-enoyl-CoA  (cytosol)
   Genes: F977_RS18670 or F977_RS12120 or F977_RS09815 or F977_RS04910 or F977_RS06345 or F977_RS07650

130. acyl-CoA dehydrogenase (hexadecanoyl-CoA), irreversible (ACOAD7i), EC 1.3.8.7, 1.3.8.8
   H+ + trans-Hexadec-2-enoyl-CoA + NADH → NAD+ + Palmitoyl-CoA (n-C16:0CoA)  (cytosol)
   Genes: F977_RS15050 or F977_RS17580 or F977_RS20800 or F977_RS04945 or F977_RS20575 or F977_RS17300

131. 3-hydroxyadipyl-CoA dehydrogenase (NADH) (HADPCOADH3), EC 1.1.1.35
   (3S)-3-Hydroxyadipyl-CoA + NAD+ → H+ + NADH + 3-Oxoadipyl-CoA  (cytosol)
   Genes: (F977_RS20035 or F977_RS12145 or F977_RS06345 or F977_RS11500 or F977_RS16655) and F977_RS20035

Genes: F977_RS08710, F977_RS09945, F977_RS09880, F977_RS16205, F977_RS14985, F977_RS11180, F977_RS08915, F977_RS04805, F977_RS20800, F977_RS20575, F977_RS04945, F977_RS17300, F977_RS15050, F977_RS17580, F977_RS07475, F977_RS09815, F977_RS18670, F977_RS12120, F977_RS07650, F977_RS06345, F977_RS04910, F977_RS20035, F977_RS12245, F977_RS05830, F977_RS06805, F977_RS11500, F977_RS16655, F977_RS12145